One subsystem of C_difficile_630 (cumbof/muODE), a genome-scale metabolic model of an organism or community that the file does not name: 3 reactions and 1 gene.

reaction | equation | compartment | EC | gene rule | PMID
malonyl-CoA carboxy-lyase (acetyl-CoA-forming) | H+ + Malonyl-CoA → CO2 + Acetyl-CoA | cytosol | 4.1.1.9 | NC_009089_1_1216 | -
Methylmalonyl-CoA carboxy-lyase | Methylmalonyl-CoA → CO2 + Propionyl-CoA | cytosol | 4.1.1.9 | NC_009089_1_1216 | -
methylmalonyl-CoA carboxy-lyase | H+ + L-methylmalonyl-CoA → CO2 + Propionyl-CoA | cytosol | 4.1.1.9 | NC_009089_1_1216 | -

Subsystem: tetracenomycin C biosynthesis